Vitamin B2 metabolism in Escherichia coli KTE81
Subsystem of AGORA2 Escherichia coli KTE81, a genome-scale metabolic model of Escherichia coli KTE81, version 2.01. It holds 15 reactions and 18 genes.

1. 3,4-Dihydroxy-2-butanone-4-phosphate synthase, EC 4.1.99.12
   D-ribulose 5-phosphate(2-) => 3,4-dihydroxy-2-butanone 4-phosphate + Formate + H+  (cytosol)
   Genes: 1182688.3.3698_6.peg

2. riboflavin synthase, EC 2.5.1.9
   4-(1-D-Ribitylamino)-5-aminouracil + 3,4-dihydroxy-2-butanone 4-phosphate => 6,7-Dimethyl-8-(1-D-ribityl)lumazine + 2 H2O + phosphate  (cytosol)
   Genes: 1182688.3.1096_8.peg

3. riboflavin synthase, EC 2.5.1.9
   2 6,7-Dimethyl-8-(1-D-ribityl)lumazine => 4-(1-D-Ribitylamino)-5-aminouracil + Riboflavin  (cytosol)
   Genes: 1182688.3.2286_10.peg

4. CTP:riboflavin 5-phosphotransferase
   CTP + Riboflavin <=> CDP + FMN + H+  (cytosol)
   Genes: WP_001300387.1

5. FMN Adenylyltransferase, EC 2.7.7.2
   ATP + FMN + H+ => FAD + Diphosphate  (cytosol)
   Genes: 1182688.3.696_17_19.peg

6. FMN reductase, EC 1.5.1.29
   FMN + H+ + NADH => Reduced FMN + NAD+  (cytosol)
   Genes: WP_001028083.1 or A1UY_RS14130

7. Riboflavin Kinase, EC 2.7.1.26
   ATP + Riboflavin => ADP + FMN + H+  (cytosol)
   Genes: 1182688.3.696_17_19.peg

8. diaminohydroxyphosphoribosylaminopryrimidine deaminase (25drapp), EC 3.5.4.26
   2,5-Diamino-6-(ribosylamino)-4-(3H)-pyrimidinone 5-phosphate + H2O + H+ => 5-Amino-6-(5-phosphoribosylamino)uracil + Ammonium  (cytosol)
   Genes: 1182688.3.1095_2_5.peg

9. 5-amino-6-(5-phosphoribosylamino)uracil reductase, EC 1.1.1.193
   5-Amino-6-(5-phosphoribosylamino)uracil + H+ + NADPH => 5-Amino-6-(5-phosphoribitylamino)uracil + NADP+  (cytosol)
   Genes: 1182688.3.1095_2_5.peg

10. pyrimidine phosphatase, EC 3.1.3.-
   5-Amino-6-(5-phosphoribitylamino)uracil + H2O => 4-(1-D-Ribitylamino)-5-aminouracil + phosphate  (cytosol)

11. Ferroxidase, EC 1.16.3.1
   4 Fe2+ + 4 H+ + O2 => 4 Fe3+ + 2 H2O  (cytosol)
   Genes: A1UY_RS14760

12. GTP cyclohydrolase II, EC 3.5.4.25
   GTP + 3 H2O => 2,5-Diamino-6-hydroxy-4-(5-phosphoribosylamino)-pyrimidine + Formate + 2 H+ + Diphosphate  (cytosol)
   Genes: 1182688.3.1920.peg

13. diaminohydroxyphosphoribosylaminopyrimidine deaminase, EC 3.5.4.26
   2,5-Diamino-6-hydroxy-4-(5-phosphoribosylamino)-pyrimidine + H2O + H+ => 5-Amino-6-(5-phosphoribosylamino)uracil + Ammonium  (cytosol)
   Genes: (A1UY_RS16520 and A1UY_RS16520) or (WP_001336279.1 or A1UY_RS04995)

14. GTP diphosphokinase, EC 2.7.6.5
   ATP + GTP => AMP + Guanosine 3-diphosphate 5-triphosphate + H+  (cytosol)
   Genes: A1UY_RS05515 or A1UY_RS01185 or WP_000226815.1

15. 5-Nucleotidase (dTMP), EC 3.1.3.35, 3.1.3.5, 3.1.3.89
   H2O + NMN => phosphate + N-Ribosylnicotinamide  (cytosol)
   Genes: A1UY_RS16195 or A1UY_RS20350

Genes: 1182688.3.1095_2_5.peg, 1182688.3.3698_6.peg, A1UY_RS16520, WP_001336279.1, A1UY_RS04995, A1UY_RS14760, 1182688.3.696_17_19.peg, WP_001028083.1, A1UY_RS14130, 1182688.3.1920.peg, A1UY_RS05515, A1UY_RS01185, WP_000226815.1, A1UY_RS16195, A1UY_RS20350, WP_001300387.1, 1182688.3.1096_8.peg, 1182688.3.2286_10.peg